Inorganic Ion Transport and Metabolism in Escherichia coli (genome 562.61490)
Subsystem of BiGGr 562_61490, a genome-scale metabolic model of Escherichia coli (genome 562.61490). It holds 68 reactions and 68 genes.
The model file names no subsystems; reactions are grouped by the subsystem or pathway that their identifiers have in BiGG, VMH, KEGG or MetaCyc, so a group may be only a fragment of its pathway.

1. sulfate transport via ABC system (periplasm), EC 3.6.3.25
   ATP(4-) [cytosol] + H2O [cytosol] + sulfate [periplasm] → ADP(3-) [cytosol] + hydron [cytosol] + phosphate [cytosol] + sulfate [cytosol]
   Genes: (OHNDLNHM_01023 and OHNDLNHM_01022 and OHNDLNHM_01024 and OHNDLNHM_01021) or (OHNDLNHM_02766 and OHNDLNHM_02765 and OHNDLNHM_02767) or (OHNDLNHM_01024 and OHNDLNHM_01023 and OHNDLNHM_01022 and OHNDLNHM_00039)

2. nitrite transport in via proton symport, reversible (periplasm)
   hydron [periplasm] + nitrite [periplasm] ⇌ hydron [cytosol] + nitrite [cytosol]
   Genes: OHNDLNHM_02214 or OHNDLNHM_04165

3. chloride transport out via proton antiport (2:1) (periplasm)
   2 chloride [periplasm] + hydron [cytosol] → 2 chloride [cytosol] + hydron [periplasm]
   Genes: OHNDLNHM_03365

4. potassium transport in via proton symport (periplasm)
   hydron [periplasm] + potassium(1+) [periplasm] → hydron [cytosol] + potassium(1+) [cytosol]
   Genes: (OHNDLNHM_04733 and OHNDLNHM_02143 and OHNDLNHM_04084) or OHNDLNHM_02187 or OHNDLNHM_04613

5. selenate glutathione reductase
   4 glutathionate(1-) + 2 hydron + selenite(2-) → selenodiglutathione(2-) + glutathione disulfide(2-) + 3 H2O  (cytosol)
   Rhea 34903

6. selenate glutathione reductase II
   selenodiglutathione(2-) + hydron + NADPH(4-) → glutathioselenol(1-) + glutathionate(1-) + NADP(3-)  (cytosol)
   Rhea 34927

7. selenate glutathione reductase III
   glutathioselenol(1-) + NADPH(4-) → glutathionate(1-) + NADP(3-) + selanide  (cytosol)
   Rhea 34931

8. arsenate reductase, EC 1.20.4.1
   arsenate(3-) + 2 glutathionate(1-) → arsenite(3-) + glutathione disulfide(2-) + H2O  (cytosol)
   Genes: OHNDLNHM_00972

9. magnesium (Mg+2) transport in/out via proton antiport (periplasm)
   2 hydron [cytosol] + magnesium(2+) [periplasm] ⇌ 2 hydron [periplasm] + magnesium(2+) [cytosol]

10. aerobactin secretion (to periplasm)
   aerobactinate(3-) [cytosol] + hydron [periplasm] → aerobactinate(3-) [periplasm] + hydron [cytosol]

11. enterochelin transport (secretion periplasm)
   enterobactin [periplasm] + hydron [periplasm] → enterobactin [extracellular space] + hydron [cytosol]
   Genes: OHNDLNHM_00335

12. ferroxidase, EC 1.16.3.1
   4 iron(2+) + 4 hydron + dioxygen → 4 iron(3+) + 2 H2O  (periplasm)
   Genes: OHNDLNHM_03397 or OHNDLNHM_04133
   Rhea 11148

13. iron (III) transport via ABC system (periplasm to cytoplasm), EC 3.6.3.30
   ATP(4-) [cytosol] + iron(3+) [periplasm] + H2O [cytosol] → ADP(3-) [cytosol] + iron(3+) [cytosol] + hydron [cytosol] + phosphate [cytosol]

14. cadmium (Cd+2) transport out via proton antiport (periplasm)
   cadmium(2+) [cytosol] + hydron [periplasm] → cadmium(2+) [periplasm] + hydron [cytosol]
   Genes: OHNDLNHM_00036 or OHNDLNHM_02778

15. cadmium (+2) transport in via permease (no H+)
   cadmium(2+) [periplasm] → cadmium(2+) [cytosol]
   Genes: OHNDLNHM_00328

16. Cadmium (Cd+2) ABC transporter (periplasm), EC 3.6.3.3, 3.6.3.46
   ATP(4-) [cytosol] + cadmium(2+) [cytosol] + H2O [cytosol] → ADP(3-) [cytosol] + cadmium(2+) [periplasm] + hydron [cytosol] + phosphate [cytosol]
   Genes: OHNDLNHM_04269

17. iron (II) transport in via proton symport (periplasm)
   iron(2+) [periplasm] + hydron [periplasm] → iron(2+) [cytosol] + hydron [cytosol]
   Genes: OHNDLNHM_01054

18. iron (Fe+2) transport out via proton antiport (periplasm)
   iron(2+) [cytosol] + hydron [periplasm] → iron(2+) [periplasm] + hydron [cytosol]
   Genes: OHNDLNHM_00036

19. iron (II) transport via ABC system (periplasm)
   ATP(4-) [cytosol] + iron(2+) [periplasm] + H2O [cytosol] → ADP(3-) [cytosol] + iron(2+) [cytosol] + hydron [cytosol] + phosphate [cytosol]
   Genes: OHNDLNHM_04201

20. iron (+2) transport in via permease (no H+)
   iron(2+) [periplasm] → iron(2+) [cytosol]
   Genes: OHNDLNHM_00328

21. sodium proton antiporter (H:NA is 1.5) (periplasm)
   3 hydron [periplasm] + 2 sodium(1+) [cytosol] → 3 hydron [cytosol] + 2 sodium(1+) [periplasm]
   Genes: OHNDLNHM_02257

22. calcium / sodium antiporter (1:1)
   calcium(2+) [cytosol] + sodium(1+) [periplasm] ⇌ calcium(2+) [periplasm] + sodium(1+) [cytosol]
   Genes: OHNDLNHM_00181

23. sodium proton antiporter (H:NA is 2) (periplasm)
   2 hydron [periplasm] + sodium(1+) [cytosol] → 2 hydron [cytosol] + sodium(1+) [periplasm]
   Genes: OHNDLNHM_03501

24. sodium transport out via proton antiport (cytoplasm to periplasm)
   hydron [periplasm] + sodium(1+) [cytosol] → hydron [cytosol] + sodium(1+) [periplasm]
   Genes: OHNDLNHM_02689 or OHNDLNHM_02222

25. zinc (Zn+2) transport out via proton antiport (periplasm)
   hydron [periplasm] + zinc(2+) [cytosol] → hydron [cytosol] + zinc(2+) [periplasm]
   Genes: OHNDLNHM_00036 or OHNDLNHM_02778

26. zinc (Zn+2) transport via ABC system (periplasm), EC 3.6.3.5
   ATP(4-) [cytosol] + H2O [cytosol] + zinc(2+) [periplasm] → ADP(3-) [cytosol] + hydron [cytosol] + phosphate [cytosol] + zinc(2+) [cytosol]
   Genes: OHNDLNHM_01637 and OHNDLNHM_01638 and OHNDLNHM_01639

27. Zinc (Zn+2) ABC transporter, efflux (periplasm), EC 3.6.3.5
   ATP(4-) [cytosol] + H2O [cytosol] + zinc(2+) [cytosol] → ADP(3-) [cytosol] + hydron [cytosol] + phosphate [cytosol] + zinc(2+) [periplasm]
   Genes: OHNDLNHM_04269

28. zinc transport in via permease (no H+)
   zinc(2+) [periplasm] → zinc(2+) [cytosol]
   Genes: OHNDLNHM_00328

29. potassium transport out via proton antiport (periplasm)
   hydron [periplasm] + potassium(1+) [cytosol] → hydron [cytosol] + potassium(1+) [periplasm]
   Genes: OHNDLNHM_04148 or OHNDLNHM_03476 or OHNDLNHM_02222 or OHNDLNHM_02689

30. Potassium ABC transporter (periplasm), EC 3.6.3.10, 3.6.3.12
   ATP(4-) [cytosol] + H2O [cytosol] + potassium(1+) [periplasm] → ADP(3-) [cytosol] + hydron [cytosol] + potassium(1+) [cytosol] + phosphate [cytosol]
   Genes: OHNDLNHM_02820 and OHNDLNHM_02821 and OHNDLNHM_02822

31. mercury (Hg+2) transport out via proton antiport (periplasm)
   hydron [periplasm] + mercury(2+) [cytosol] → hydron [cytosol] + mercury(2+) [periplasm]
   Genes: OHNDLNHM_00036

32. sulfate transport in via proton symport (periplasm to cytoplasm)
   hydron [periplasm] + sulfate [periplasm] → hydron [cytosol] + sulfate [cytosol]
   Genes: OHNDLNHM_01032

33. Cuprous Oxidase (Cu+1), EC 1.16.3
   4 copper(1+) + 4 hydron + dioxygen → 4 copper(2+) + 2 H2O  (periplasm)
   Genes: OHNDLNHM_03397
   Rhea 30083

34. copper transport in via permease (no H+)
   copper(2+) [periplasm] → copper(2+) [cytosol]
   Genes: OHNDLNHM_00328

35. Copper (Cu+2) ABC transporter (periplasm), EC 3.6.3, 3.6.3.4
   ATP(4-) [cytosol] + copper(2+) [cytosol] + H2O [cytosol] → ADP(3-) [cytosol] + copper(2+) [periplasm] + hydron [cytosol] + phosphate [cytosol]
   Genes: OHNDLNHM_04269

36. cobalt (Co+2) transport out via proton antiport (periplasm)
   cobalt(2+) [cytosol] + hydron [periplasm] → cobalt(2+) [periplasm] + hydron [cytosol]
   Genes: OHNDLNHM_02778 or OHNDLNHM_00036

37. cobalt transport in via permease (no H+)
   cobalt(2+) [periplasm] → cobalt(2+) [cytosol]
   Genes: OHNDLNHM_00328 or OHNDLNHM_04680

38. Cobalt (Co+2) ABC transporter (periplasm)
   ATP(4-) [cytosol] + cobalt(2+) [cytosol] + H2O [cytosol] → ADP(3-) [cytosol] + cobalt(2+) [periplasm] + hydron [cytosol] + phosphate [cytosol]
   Genes: OHNDLNHM_04269

39. calcium (Ca+2) transport out via proton antiport (periplasm)
   calcium(2+) [cytosol] + hydron [periplasm] → calcium(2+) [periplasm] + hydron [cytosol]
   Genes: OHNDLNHM_02222

40. nickle (Ni+2) transport out via proton antiport (periplasm)
   hydron [periplasm] + nickel(2+) [cytosol] → hydron [cytosol] + nickel(2+) [periplasm]
   Genes: OHNDLNHM_00036 or OHNDLNHM_02778

41. nickel transport via ABC system (uptake, periplasm), EC 3.6.3.24
   ATP(4-) [cytosol] + H2O [cytosol] + nickel(2+) [periplasm] → ADP(3-) [cytosol] + hydron [cytosol] + nickel(2+) [cytosol] + phosphate [cytosol]
   Genes: (OHNDLNHM_04281 and OHNDLNHM_04277 and OHNDLNHM_04280 and OHNDLNHM_04278 and OHNDLNHM_04279) or OHNDLNHM_03719

42. Nickle (Ni+2) ABC transporter (periplasm), EC 3.6.3.24
   ATP(4-) [cytosol] + H2O [cytosol] + nickel(2+) [cytosol] → ADP(3-) [cytosol] + hydron [cytosol] + nickel(2+) [periplasm] + phosphate [cytosol]
   Genes: OHNDLNHM_04269

43. nickel (+2) transport in via permease (no H+)
   nickel(2+) [periplasm] → nickel(2+) [cytosol]
   Genes: OHNDLNHM_04680

44. manganese (Mn+2) transport out via proton antiport (periplasm)
   hydron [periplasm] + manganese(2+) [cytosol] → hydron [cytosol] + manganese(2+) [periplasm]
   Genes: OHNDLNHM_00036 or OHNDLNHM_02778

45. manganese transport in via permease (no H+)
   manganese(2+) [periplasm] → manganese(2+) [cytosol]
   Genes: OHNDLNHM_00328

46. phosphate reversible transport via symport (periplasm)
   hydron [periplasm] + phosphate [periplasm] → hydron [cytosol] + phosphate [cytosol]
   Genes: OHNDLNHM_04288 or OHNDLNHM_00401

47. nitrate transport in via nitrite antiport (periplasm)
   nitrite [cytosol] + nitrate [periplasm] → nitrite [periplasm] + nitrate [cytosol]
   Genes: OHNDLNHM_02214 or OHNDLNHM_02019

48. Enterochelin Esterase, EC 3.1.1
   enterobactin + 3 H2O → 3 N-(2,3-dihydroxybenzoyl)-L-serinate + 3 hydron  (cytosol)
   Genes: OHNDLNHM_02927
   Rhea 28018

49. Copper (Cu +1) ABC transporter (periplasm), EC 3.6.3.54
   ATP(4-) [cytosol] + copper(1+) [cytosol] + H2O [cytosol] → ADP(3-) [cytosol] + copper(1+) [periplasm] + hydron [cytosol] + phosphate [cytosol]
   Genes: OHNDLNHM_03008

50. Mercury (Hg+2) ABC transporter (periplasm)
   ATP(4-) [cytosol] + H2O [cytosol] + mercury(2+) [cytosol] → ADP(3-) [cytosol] + hydron [cytosol] + mercury(2+) [periplasm] + phosphate [cytosol]
   Genes: OHNDLNHM_04269

51. silver transport out via proton antiport
   silver(1+) [cytosol] + hydron [extracellular space] → silver(1+) [extracellular space] + hydron [cytosol]
   Genes: OHNDLNHM_02951 and OHNDLNHM_02949 and OHNDLNHM_02950 and OHNDLNHM_02948

52. ammonia reversible transport (periplasm)
   ammonium [periplasm] ⇌ ammonium [cytosol]
   Genes: OHNDLNHM_03041

53. phosphate transport via ABC system (uptake, periplasm), EC 3.6.3.27
   ATP(4-) [cytosol] + H2O [cytosol] + phosphate [periplasm] → ADP(3-) [cytosol] + hydron [cytosol] + 2 phosphate [cytosol]
   Genes: OHNDLNHM_04591 and OHNDLNHM_04593 and OHNDLNHM_04594 and OHNDLNHM_04592

54. tungstate transport via ABC system (periplasm), EC 3.6.3.55
   ATP(4-) [cytosol] + H2O [cytosol] + tungstate [periplasm] → ADP(3-) [cytosol] + hydron [cytosol] + phosphate [cytosol] + tungstate [cytosol]
   Genes: OHNDLNHM_02766 and OHNDLNHM_02765 and OHNDLNHM_02767

55. molybdate transport via ABC system (periplasm), EC 3.6.3.29
   ATP(4-) [cytosol] + H2O [cytosol] + molybdate [periplasm] → ADP(3-) [cytosol] + hydron [cytosol] + molybdate [cytosol] + phosphate [cytosol]
   Genes: (OHNDLNHM_02766 and OHNDLNHM_02765 and OHNDLNHM_02767) or (OHNDLNHM_01024 and OHNDLNHM_01023 and OHNDLNHM_01022 and OHNDLNHM_00039) or (OHNDLNHM_01021 and OHNDLNHM_01024 and OHNDLNHM_01023 and OHNDLNHM_01022)

56. Magnesium (Mg+2) ABC transporter (ubtake, periplasm), EC 3.6.3.2
   ATP(4-) [cytosol] + H2O [cytosol] + magnesium(2+) [periplasm] → ADP(3-) [cytosol] + hydron [cytosol] + magnesium(2+) [cytosol] + phosphate [cytosol]
   Genes: OHNDLNHM_03719

57. magnesium (+2) transport in via diffusion
   magnesium(2+) [periplasm] → magnesium(2+) [cytosol]
   Genes: OHNDLNHM_04680

58. selenatenate transport via ABC system (periplasm)
   ATP(4-) [cytosol] + H2O [cytosol] + selenate [periplasm] → ADP(3-) [cytosol] + hydron [cytosol] + phosphate [cytosol] + selenate [cytosol]
   Genes: (OHNDLNHM_01023 and OHNDLNHM_01024 and OHNDLNHM_01021 and OHNDLNHM_01022) or (OHNDLNHM_01023 and OHNDLNHM_01024 and OHNDLNHM_00039 and OHNDLNHM_01022)

59. selenate reductase
   menaquinol-8 + selenate → H2O + menaquinone-8 + selenite(2-)  (cytosol)
   Genes: OHNDLNHM_01946 and OHNDLNHM_01945 and OHNDLNHM_01947 and OHNDLNHM_01948
   Rhea 34939

60. chloride ion transport in via diffusion (periplasm)
   chloride [periplasm] → chloride [cytosol]
   Genes: OHNDLNHM_01943

61. phosphate export via facillated diffusion (periplasm)
   phosphate [cytosol] → phosphate [periplasm]
   Genes: OHNDLNHM_04018

62. aminoalkylphosphonate N-acetyltransferase
   acetyl-CoA(4-) + (aminomethyl)phosphonate(1-) → (acetamidomethyl)phosphonate(1-) + coenzyme A(4-)  (cytosol)
   Genes: OHNDLNHM_03923
   Rhea 51428

63. selenite ABC transporter (periplasm)
   ATP(4-) [cytosol] + H2O [cytosol] + selenite(2-) [periplasm] → ADP(3-) [cytosol] + hydron [cytosol] + phosphate [cytosol] + selenite(2-) [cytosol]
   Genes: (OHNDLNHM_01023 and OHNDLNHM_01024 and OHNDLNHM_01021 and OHNDLNHM_01022) or (OHNDLNHM_01023 and OHNDLNHM_01024 and OHNDLNHM_00039 and OHNDLNHM_01022)

64. o2 transport via diffusion (periplasm)
   dioxygen [periplasm] ⇌ dioxygen [cytosol]
   Genes: none (spontaneous)

65. Hydrogen sulfide oxidation
   hydrogen sulfide + 2 dioxygen → 2 hydron + sulfate  (cytosol)

66. NO transport (diffusion)
   nitric oxide [periplasm] ⇌ nitric oxide [cytosol]
   Genes: none (spontaneous)

67. nitrious oxide transport (diffusion)
   dinitrogen oxide [periplasm] ⇌ dinitrogen oxide [cytosol]
   Genes: none (spontaneous)

68. SO2 transport via diffusion (periplasm)
   sulfur dioxide [periplasm] ⇌ sulfur dioxide [cytosol]
   Genes: none (spontaneous)

Genes: OHNDLNHM_01023, OHNDLNHM_01022, OHNDLNHM_01024, OHNDLNHM_01021, OHNDLNHM_02766, OHNDLNHM_02765, OHNDLNHM_02767, OHNDLNHM_00039, OHNDLNHM_04733, OHNDLNHM_02143, OHNDLNHM_04084, OHNDLNHM_02187, OHNDLNHM_04613, OHNDLNHM_04201, OHNDLNHM_02927, OHNDLNHM_00335, OHNDLNHM_03008, OHNDLNHM_04269, OHNDLNHM_03397, OHNDLNHM_04133, OHNDLNHM_02951, OHNDLNHM_02949, OHNDLNHM_02950, OHNDLNHM_02948, OHNDLNHM_00036, OHNDLNHM_02778, OHNDLNHM_01637, OHNDLNHM_01638, OHNDLNHM_01639, OHNDLNHM_01054, OHNDLNHM_02820, OHNDLNHM_02821, OHNDLNHM_02822, OHNDLNHM_02257, OHNDLNHM_03501, OHNDLNHM_03041, OHNDLNHM_02214, OHNDLNHM_04165, OHNDLNHM_02019, OHNDLNHM_04591, OHNDLNHM_04593, OHNDLNHM_04594, OHNDLNHM_04592, OHNDLNHM_04281, OHNDLNHM_04277, OHNDLNHM_04280, OHNDLNHM_04278, OHNDLNHM_04279, OHNDLNHM_03719, OHNDLNHM_00972, OHNDLNHM_04148, OHNDLNHM_03476, OHNDLNHM_02222, OHNDLNHM_02689, OHNDLNHM_01032, OHNDLNHM_00328, OHNDLNHM_04680, OHNDLNHM_00181, OHNDLNHM_03365, OHNDLNHM_01946, OHNDLNHM_01945, OHNDLNHM_01947, OHNDLNHM_01948, OHNDLNHM_04288, OHNDLNHM_00401, OHNDLNHM_01943, OHNDLNHM_04018, OHNDLNHM_03923